AGORA2 Escherichia coli KTE145: Propanoate metabolism
Organism: Escherichia coli KTE145
16 reactions and 31 genes.

reaction | equation | compartment | EC | gene rule | PMID
2HBO: 2-Hydroxybutyrate:NAD+ Oxidoreductase | 2-Hydroxybutyrate + NAD+ <-> 2-Oxobutanoate + H+ + NADH | cytosol | 1.1.1.27 | WK5_RS12475 or WK5_RS04260 | -
OBTFL: 2-Oxobutanoate formate lyase | 2-Oxobutanoate + CoA -> Formate + Propanoyl-CoA | cytosol | 2.3.1.54 | (WK5_RS02490 or WK5_RS10680 or WK5_RS06765 or WK5_RS18335) or WK5_RS06765 | -
MCITS: 2-Methylcitrate Synthase | H2O + Oxaloacetate + Propanoyl-CoA -> 2-methylcitrate(3-) + CoA + H+ | cytosol | 2.3.3.5 | (WK5_RS20655 or WP_001285889.1) or WK5_RS02190 | -
MCITD: 2-methylcitrate dehydratase | 2-methylcitrate(3-) -> (Z)-but-2-ene-1,2,3-tricarboxylate + H2O | cytosol | 4.2.1.79 | WK5_RS20650 or WP_001275854.1 | -
MICITD: 2-methylisocitrate dehydratase | (Z)-but-2-ene-1,2,3-tricarboxylate + H2O -> (2S,3R)-3-hydroxybutane-1,2,3-tricarboxylate | cytosol | 4.2.1.99 | - | -
MCITL2: methylisocitrate lyase | (2S,3R)-3-hydroxybutane-1,2,3-tricarboxylate <-> Pyruvate + Succinate | cytosol | 4.1.3.30 | WP_000052185.1 or WK5_RS20660 | -
MALCOAPYRCT: Malonyl CoA pyruvate carboxytransferase | Malonyl-CoA + Pyruvate <-> Acetyl-CoA + Oxaloacetate | cytosol | - | WK5_RS00870 | -
PYRCT: S 2 Methyl 3 oxopropanoyl CoA pyruvate carboxyltransferase | (S)-methylmalonyl-CoA(5-) + Pyruvate <-> Oxaloacetate + Propanoyl-CoA | cytosol | - | WK5_RS00870 | -
PPCOACAT: Propanoyl-CoA:acetyl-CoA C-acyltransferase | choloyl-CoA(4-) + Propanoyl-CoA <-> 3alpha,7alpha,12alpha-trihydroxy-24-oxo-5beta-cholestan-26-oyl-CoA(4-) + CoA | cytosol | - | WP_001350210.1 or WK5_RS20630 | -
PTA2: Phosphate acetyltransferase | phosphate + Propanoyl-CoA -> CoA + Propanoyl phosphate | cytosol | 2.3.1.8 | WP_000086709.1 or WK5_RS10995 | -
PPAKr: Propionate kinase | ADP + Propanoyl phosphate <-> ATP + Propionate | cytosol | 2.7.2.1 | (WK5_RS11000 or WP_000095707.1 or WK5_RS06760) or WK5_RS06760 or WK5_RS06760 | -
ACCOAL: Acetate Coenzyme A Ligase (ADP-Forming) | ATP + CoA + Propionate -> ADP + phosphate + Propanoyl-CoA | cytosol | 6.2.1.13 | (WP_000010242.1 or WK5_RS20645) and (WP_000078222.1 or WK5_RS01835) | -
ACS2: Acetyl Coenzyme A Synthase (Propionate) | ATP + CoA + Propionate -> AMP + Propanoyl-CoA + Diphosphate | cytosol | 6.2.1.17 | WK5_RS20645 or WP_000010242.1 | -
3HPPD: 3-Hydroxypropionate Dehydrogenase | 3-hydroxypropionate + NAD+ <-> H+ + 3-oxopropanoate + NADH | cytosol | 1.1.1.59 | WK5_RS14920 | -
MMSAD5: 3-Oxopropanoate:NADP+ oxidoreductase (decarboxylating, CoA-acetylating) | CoA + 3-oxopropanoate + NADP+ <-> H+ + Malonyl-CoA + NADPH | cytosol | - | WP_001289178.1 or WP_000799949.1 or WK5_RS05180 | -
AACOAT: Acetoacetyl Coenzyme A:Acetate Coa-Transferase | Acetoacetate + ATP + CoA -> Acetoacetyl-CoA + AMP + Diphosphate | cytosol | 6.2.1.16 | unknown gene and (WP_001295492.1 or WK5_RS13825) | -

Genes: WK5_RS12475, WK5_RS04260, WK5_RS14920, WP_001295492.1, WK5_RS13825, WP_000010242.1, WK5_RS20645, WP_000078222.1, WK5_RS01835, WK5_RS00870, WK5_RS20650, WP_001275854.1, WP_000052185.1, WK5_RS20660, WK5_RS20655, WP_001285889.1, WK5_RS02190, WP_001289178.1, WP_000799949.1, WK5_RS05180, WK5_RS02490, WK5_RS10680, WK5_RS06765, WK5_RS18335, WK5_RS11000, WP_000095707.1, WK5_RS06760, WP_001350210.1, WK5_RS20630, WP_000086709.1, WK5_RS10995